Steroid hormone biosynthesis in Lampropedia cohaerens
Subsystem of 1610491.6 (emmamglass/ProbioticsAndWomensHealth), a genome-scale metabolic model of Lampropedia cohaerens. It holds 7 reactions and 2 genes.
The model file names no subsystems; reactions are grouped by the subsystem or pathway that their identifiers have in BiGG, VMH, KEGG or MetaCyc, so a group may be only a fragment of its pathway.
Gene identifiers with a prefix, such as pcay:FRD00_07775, appear to be sequence matches in KEGG and can belong to other species.

- Estrone 3-sulfate + H2O => Estrone + Sulfate + H+ in the cytosol. Estrone 3-sulfate sulfohydrolase (EC 3.1.6.1, 3.1.6.2), encoded by pcay:FRD00_07775.
- Estradiol + NAD <=> NADH + H+ + Estrone in the cytosol. 17beta,20alpha-hydroxysteroid dehydrogenase (EC 1.1.1.51, 1.1.1.62), encoded by kna:B0W47_14495.
- NADP + Estradiol <=> NADPH + H+ + Estrone in the cytosol. 17beta,20alpha-hydroxysteroid dehydrogenase (EC 1.1.1.51, 1.1.1.62), encoded by kna:B0W47_14495.
- Androstenediol + NADP <=> DHA + NADPH + H+ in the cytosol. Androst-5-ene-3beta,17beta-diol:NADP+ oxidoreductase (EC 1.1.1.51), encoded by kna:B0W47_14495.
- NAD + Androstenediol <=> NADH + H+ + DHA in the cytosol. Androst-5-ene-3beta,17beta-diol:NAD+ oxidoreductase (EC 1.1.1.51), encoded by kna:B0W47_14495.
- Testosterone + NAD <=> Androstenedione + NADH + H+ in the cytosol. 3-Alpha (17-Beta)-Hydroxysteroid Dehydrogenase (Nad+) (EC 1.1.1.239, 1.1.1.51, 1.1.1.63), encoded by kna:B0W47_14495.
- NADP + Testosterone <=> NADPH + H+ + Androstenedione in the cytosol. Testosterone 17-Beta-Dehydrogenase (Nadp+) (EC 1.1.1.51, 1.1.1.64), encoded by kna:B0W47_14495.

Genes: pcay:FRD00_07775, kna:B0W47_14495